One subsystem of KBase model GCF_000006725.1, a genome-scale metabolic model of Xylella fastidiosa 9a5c: 11 reactions and 7 genes.
The model file names no subsystems; reactions are grouped by the subsystem or pathway that their identifiers have in BiGG, VMH, KEGG or MetaCyc, so a group may be only a fragment of its pathway.

reaction | equation | compartment | EC | gene rule | PMID
ATP:pantothenate 4'-phosphotransferase | ATP + PAN <=> ADP + H+ + 4-phosphopantothenate | cytosol | 2.7.1.33 | XF_RS07745 | -
(R)-4'-Phosphopantothenate:L-cysteine ligase | CTP + L-Cysteine + 4-phosphopantothenate => PPi + CMP + 2 H+ + (R)-4'-Phosphopantothenoyl-L-cysteine | cytosol | 6.3.2.5 | XF_RS00625 | -
N-[(R)-4'-Phosphopantothenoyl]-L-cysteine carboxy-lyase | H+ + (R)-4'-Phosphopantothenoyl-L-cysteine => CO2 + Phosphopantetheine | cytosol | 4.1.1.36 | XF_RS00625 | -
ATP:pantetheine-4'-phosphate adenylyltransferase | ATP + Phosphopantetheine <=> PPi + Dephospho-CoA | cytosol | 2.7.7.3 | XF_RS04200 | -
ATP:dephospho-CoA 3'-phosphotransferase | ATP + Dephospho-CoA => ADP + CoA + H+ | cytosol | 2.7.1.24 | XF_RS11040 | -
(R)-4'-Phosphopantothenate:L-cysteine ligase | ATP + L-Cysteine + 4-phosphopantothenate => PPi + AMP + 2 H+ + (R)-4'-Phosphopantothenoyl-L-cysteine | cytosol | 6.3.2.5, 6.3.2.51 | XF_RS00625 | -
(R)-Pantoate:NADP+ 2-oxidoreductase | NADP + Pantoate <=> NADPH + H+ + 2-Dehydropantoate | cytosol | 1.1.1.169 | XF_RS07890 | -
5,10-Methylenetetrahydrofolate:3-methyl-2-oxobutanoate hydroxymethyltransferase | H2O + 3-Methyl-2-oxobutanoate + 5-10-Methylenetetrahydrofolate <=> Tetrahydrofolate + 2-Dehydropantoate | cytosol | 2.1.2.11 | XF_RS00970 | -
2,3-Dihydroxy-3-methylbutanoate:NADP+ oxidoreductase (isomerizing) | NADPH + H+ + ALCTT <=> NADP + 2,3-Dihydroxy-isovalerate | cytosol | 1.1.1.86 | XF_RS07890 | -
2,3-Dihydroxy-3-methylbutanoate hydro-lyase | 2,3-Dihydroxy-isovalerate => H2O + 3-Methyl-2-oxobutanoate | cytosol | 4.2.1.9 | XF_RS00405 | -
CoA:apo-[acyl-carrier-protein] pantetheinephosphotransferase | CoA + apo-ACP => Adenosine 3-5-bisphosphate + ACP | cytosol | 2.7.8.-, 2.7.8.7 | - | -

Subsystem: Pantothenate and CoA biosynthesis